GCA_006742065.1 (dienerlab/2026_strain_course): IMPSYN-HIGH-HCO3
Organism: an organism or community that the file does not name
6 reactions and 4 genes.

1. N6-(1,2-dicarboxyethyl)AMP AMP-lyase (fumarate-forming) (rxn00800_c0), EC 4.3.2.2
   Adenylosuccinate <-> AMP + Fumarate  (cytosol)
   Genes: AP019716_1_2385
   KEGG R01083; MetaNetX MNXR95493

2. 1-(5'-Phosphoribosyl)-5-amino-4-(N-succinocarboxamide)-imidazole AMP-lyase (rxn03136_c0), EC 4.3.2.2
   SAICAR <-> H+ + Fumarate + AICAR  (cytosol)
   Genes: AP019716_1_2385
   MetaNetX MNXR95494

3. 10-Formyltetrahydrofolate:5'-phosphoribosyl-5-amino-4-imidazolecarboxamide formyltransferase (rxn03137_c0), EC 2.1.2.3
   10-Formyltetrahydrofolate + AICAR <-> Tetrahydrofolate + FAICAR  (cytosol)
   Genes: AP019716_1_2544
   KEGG R04560; MetaNetX MNXR95639

4. IMP 1,2-hydrolase (decyclizing) (rxn00832_c0), EC 3.5.4.10
   H2O + IMP <-> FAICAR  (cytosol)
   Genes: AP019716_1_2544
   KEGG R01127; MetaNetX MNXR100783

5. NCAIR synthetase and NCAIR mutase (rxn05229_c0)
   ATP + H2CO3 + AIR -> Phosphate + H+ + ADP + 5'-Phosphoribosyl-4-carboxy-5-aminoimidazole  (cytosol)
   Genes: AP019717_1_194

6. 1-(5-Phosphoribosyl)-5-amino-4-carboxyimidazole:L-aspartate ligase (ADP-forming) (rxn03147_c0), EC 6.3.2.6
   ATP + L-Aspartate + 5'-Phosphoribosyl-4-carboxy-5-aminoimidazole -> Phosphate + H+ + ADP + SAICAR  (cytosol)
   Genes: AP019716_1_2548
   MetaNetX MNXR103158

Genes: AP019716_1_2385, AP019716_1_2544, AP019716_1_2548, AP019717_1_194